Beta oxidation of unsaturated fatty acids (n-7) (mitochondrial) in Homo sapiens
Subsystem of blankName (saracardoso/Metabolic_Models), a genome-scale metabolic model of Homo sapiens. It holds 17 reactions and 14 genes.

reaction | equation | compartment | EC | gene rule | PMID
MAR03240 | (13Z)-eicosenoyl-CoA + FAD -> FADH2 + trans,cis-2,13-eicosadienoyl-CoA | mitochondria | 1.3.8.7, 1.3.8.8, 1.3.8.9, 1.3.99.- | ACADVL or ACADL or ACADM or ACAD9 | -
MAR03241 | H2O + trans,cis-2,13-eicosadienoyl-CoA -> 3(S)-hydroxy-13-cis-eicosenoyl-CoA | mitochondria | 4.2.1.17 | HADHA and EHHADH and ECHS1 | -
MAR03242 | 3(S)-hydroxy-13-cis-eicosenoyl-CoA + NAD+ -> 3-oxo-13-cis-eicosenoyl-CoA + H+ + NADH | mitochondria | 1.1.1.35, 1.1.1.211 | HSD17B10 and HADHA and HADH | -
MAR03243 | 3-oxo-13-cis-eicosenoyl-CoA + CoA -> acetyl-CoA + cis-vaccenoyl-CoA | mitochondria | 2.3.1.16, 1.1.1.211 | HADHA and HADHB and ACAA2 | -
MAR03244 | cis-vaccenoyl-CoA + FAD -> FADH2 + trans,cis-octadeca-2,11-dienoyl-CoA | mitochondria | 1.3.8.7, 1.3.8.8, 1.3.8.9, 1.3.99.- | ACADVL or ACADL or ACADM or ACAD9 | -
MAR03245 | H2O + trans,cis-octadeca-2,11-dienoyl-CoA -> (S)-3-hydroxy-11-cis-octadecenoyl-CoA | mitochondria | 4.2.1.17 | HADHA and EHHADH and ECHS1 | -
MAR03246 | (S)-3-hydroxy-11-cis-octadecenoyl-CoA + NAD+ -> 3-oxo-11-cis-octadecenoyl-CoA + H+ + NADH | mitochondria | 1.1.1.35, 1.1.1.211 | HSD17B10 and HADHA and HADH | -
MAR03247 | 3-oxo-11-cis-octadecenoyl-CoA + CoA -> acetyl-CoA + palmitoleoyl-CoA | mitochondria | 2.3.1.16, 1.1.1.211 | HADHA and HADHB and ACAA2 | -
MAR03250 | FAD + palmitoleoyl-CoA -> FADH2 + trans,cis-hexadeca-2,9-dienoyl-CoA | mitochondria | 1.3.8.7, 1.3.8.8, 1.3.8.9, 1.3.99.- | ACADVL or ACADL or ACADM or ACAD9 | 1047780, 8973539, 11135616
MAR03252 | H2O + trans,cis-hexadeca-2,9-dienoyl-CoA -> (S)-3-hydroxypalmitoleoyl-CoA | mitochondria | 4.2.1.17 | HADHA and EHHADH and ECHS1 | 9920399, 10407780, 9568246, 7923814
MAR03254 | (S)-3-hydroxypalmitoleoyl-CoA + NAD+ -> 3-oxopalmitoleoyl-CoA + H+ + NADH | mitochondria | 1.1.1.35, 1.1.1.211 | HSD17B10 and HADHA and HADH | 7923814, 8319713, 11427448, 9920399
MAR03256 | 3-oxopalmitoleoyl-CoA + CoA -> (7Z)-tetradecenoyl-CoA + acetyl-CoA | mitochondria | 2.3.1.16, 1.1.1.211 | HADHA and HADHB and ACAA2 | 7923814, 9920399, 9568246
MAR03258 | (7Z)-tetradecenoyl-CoA + FAD -> FADH2 + trans,cis-myristo-2,7-dienoyl-CoA | mitochondria | 1.3.8.7, 1.3.8.8, 1.3.8.9, 1.3.99.- | ACADVL or ACADL or ACADM or ACAD9 | 1047780, 8973539, 11135616
MAR03260 | H2O + trans,cis-myristo-2,7-dienoyl-CoA -> cis-(3S)-hydroxytetradec-7-enoyl-CoA | mitochondria | 4.2.1.17 | HADHA and EHHADH and ECHS1 | 9568246, 7923814, 9920399, 10407780
MAR03262 | cis-(3S)-hydroxytetradec-7-enoyl-CoA + NAD+ -> 3-oxomyrist-7-enoyl-CoA + H+ + NADH | mitochondria | 1.1.1.35, 1.1.1.211 | HSD17B10 and HADHA and HADH | 8319713, 11427448, 9920399, 7923814
MAR03264 | 3-oxomyrist-7-enoyl-CoA + CoA -> (5Z)-dodecenoyl-CoA + acetyl-CoA | mitochondria | 2.3.1.16, 1.1.1.211 | HADHA and HADHB and ACAA2 | 9920399, 9568246, 7923814
MAR03272 | (2E)-dodecenoyl-CoA <-> (5Z)-dodecenoyl-CoA | mitochondria | 5.3.3.8, 5.3.3.- | ECH1 or ECI1 or ECI2 | 8486162

Genes: ACADVL, ACADL, ACADM, ACAD9, HADHA, EHHADH, ECHS1, HSD17B10, HADH, HADHB, ACAA2, ECH1, ECI1, ECI2